AGORA2 Bifidobacterium mongoliense DSM 21395: Terpenoid backbone biosynthesis
Organism: Bifidobacterium mongoliense DSM 21395
11 reactions and 2 genes.

1. 1-deoxy-D-xylulose 5-phosphate synthase, EC 4.1.3.37
   Glyceraldehyde 3-phosphate + H+ + Pyruvate → CO2 + 1-deoxy-D-xylulose 5-phosphate  (cytosol)
   Genes: 547043.8.63.peg

2. 1-deoxy-D-xylulose reductoisomerase, EC 1.1.1.267
   1-deoxy-D-xylulose 5-phosphate + H+ + NADPH → 2-C-methyl-D-erythritol 4-phosphate + NADP+  (cytosol)

3. 2-C-methyl-D-erythritol 4-phosphate cytidylyltransferase, EC 2.7.7.60
   2-C-methyl-D-erythritol 4-phosphate + CTP + H+ → 4-(cytidine 5-diphospho)-2-C-methyl-D-erythritol + Diphosphate  (cytosol)

4. 4-(cytidine 5-diphospho)-2-C-methyl-D-erythritol kinase, EC 2.7.1.148
   4-(cytidine 5-diphospho)-2-C-methyl-D-erythritol + ATP → 2-phospho-4-(cytidine 5-diphospho)-2-C-methyl-D-erythritol + ADP + H+  (cytosol)

5. 2-C-methyl-D-erythritol 2,4-cyclodiphosphate synthase, EC 4.6.1.12
   2-phospho-4-(cytidine 5-diphospho)-2-C-methyl-D-erythritol → 2-C-methyl-D-erythritol 2,4-cyclodiphosphate + CMP  (cytosol)

6. 2C-methyl-D-erythritol 2,4 cyclodiphosphate dehydratase, EC 1.17.7.1
   2-C-methyl-D-erythritol 2,4-cyclodiphosphate + NADH → 1-hydroxy-2-methyl-2-(E)-butenyl 4-diphosphate + H2O + NAD+  (cytosol)

7. 1-hydroxy-2-methyl-2-(E)-butenyl 4-diphosphate reductase (dmpp), EC 1.17.1.2
   1-hydroxy-2-methyl-2-(E)-butenyl 4-diphosphate + H+ + NADH → Dimethylallyl diphosphate + H2O + NAD+  (cytosol)

8. geranylgeranyltranstransferase, EC 2.5.1.81
   2-trans,6-trans,10-trans-geranylgeranyl diphosphate(3-) + Isopentenyl diphosphate → all-trans-Pentaprenyl diphosphate + Diphosphate  (cytosol)
   Genes: g.239961.CDS.802

9. trans-pentaprenyltranstransferase, EC 2.5.1.90
   Isopentenyl diphosphate + all-trans-Pentaprenyl diphosphate → all-trans-Hexaprenyl diphosphate + Diphosphate  (cytosol)
   Genes: g.239961.CDS.802

10. trans-hexaprenyltranstransferase, EC 2.5.1.30
   all-trans-Hexaprenyl diphosphate + Isopentenyl diphosphate → all-trans-Heptaprenyl diphosphate + Diphosphate  (cytosol)
   Genes: g.239961.CDS.802

11. all-trans-Heptaprenyltransferase, EC 2.5.1.90
   all-trans-Heptaprenyl diphosphate + Isopentenyl diphosphate → all-trans-Octaprenyl diphosphate + Diphosphate  (cytosol)
   Genes: g.239961.CDS.802

Genes: 547043.8.63.peg, g.239961.CDS.802